Transport, Inner Membrane in an organism or community that the file does not name
Subsystem of carveme_model (zimmmermann-kogadeeva-group/GEMsembler), a genome-scale metabolic model of an organism or community that the file does not name. It holds 115 reactions and 68 genes.
The model file names no subsystems; reactions are grouped by the subsystem or pathway that their identifiers have in BiGG, VMH, KEGG or MetaCyc, so a group may be only a fragment of its pathway.

reaction | equation | compartment | EC | gene rule | PMID
1,2 diacylglycerol transport via flipping (periplasm to cytoplasm, n-C16:0) | 1,2-Diacyl-sn-glycerol (dihexadecanoyl, n-C16:0) [periplasm] → 1,2-Diacyl-sn-glycerol (dihexadecanoyl, n-C16:0) [cytosol] | several | - | - | -
2-Acyl-sn-glycero-3-phosphoethanolamine (n-C12:0) transporter via facilitated diffusion (periplasm) | 2-Acyl-sn-glycero-3-phosphoethanolamine (n-C12:0) [periplasm] → 2-Acyl-sn-glycero-3-phosphoethanolamine (n-C12:0) [cytosol] | several | - | - | -
2-Acyl-sn-glycero-3-phosphoethanolamine (n-C14:1) transporter via facilitated diffusion (periplasm) | 2-Acyl-sn-glycero-3-phosphoethanolamine (n-C14:1) [periplasm] → 2-Acyl-sn-glycero-3-phosphoethanolamine (n-C14:1) [cytosol] | several | - | - | -
2-Acyl-sn-glycero-3-phosphoethanolamine (n-C16:0) transporter via facilitated diffusion (periplasm) | 2-Acyl-sn-glycero-3-phosphoethanolamine (n-C16:0) [periplasm] → 2-Acyl-sn-glycero-3-phosphoethanolamine (n-C16:0) [cytosol] | several | - | - | -
2-Acyl-sn-glycero-3-phosphoethanolamine (n-C16:1) transporter via facilitated diffusion (periplasm) | 2-Acyl-sn-glycero-3-phosphoethanolamine (n-C16:1) [periplasm] → 2-Acyl-sn-glycero-3-phosphoethanolamine (n-C16:1) [cytosol] | several | - | - | -
2-Acyl-sn-glycero-3-phosphoethanolamine (n-C18:0) transporter via facilitated diffusion (periplasm) | 2-Acyl-sn-glycero-3-phosphoethanolamine (n-C18:0) [periplasm] → 2-Acyl-sn-glycero-3-phosphoethanolamine (n-C18:0) [cytosol] | several | - | - | -
2-Acyl-sn-glycero-3-phosphoethanolamine (n-C18:1) transporter via facilitated diffusion (periplasm) | 2-Acyl-sn-glycero-3-phosphoethanolamine (n-C18:1) [periplasm] → 2-Acyl-sn-glycero-3-phosphoethanolamine (n-C18:1) [cytosol] | several | - | - | -
2-Acyl-sn-glycero-3-phosphoglycerol (n-C12:0) transporter via facilitated diffusion (periplasm) | 2-Acyl-sn-glycero-3-phosphoglycerol (n-C12:0) [periplasm] → 2-Acyl-sn-glycero-3-phosphoglycerol (n-C12:0) [cytosol] | several | - | - | -
2-Acyl-sn-glycero-3-phosphoglycerol (n-C14:0) transporter via facilitated diffusion (periplasm) | 2-Acyl-sn-glycero-3-phosphoglycerol (n-C14:0) [periplasm] → 2-Acyl-sn-glycero-3-phosphoglycerol (n-C14:0) [cytosol] | several | - | - | -
2-Acyl-sn-glycero-3-phosphoglycerol (n-C14:1) transporter via facilitated diffusion (periplasm) | 2-Acyl-sn-glycero-3-phosphoglycerol (n-C14:1) [periplasm] → 2-Acyl-sn-glycero-3-phosphoglycerol (n-C14:1) [cytosol] | several | - | - | -
2-Acyl-sn-glycero-3-phosphoglycerol (n-C16:0) transporter via facilitated diffusion (periplasm) | 2-Acyl-sn-glycero-3-phosphoglycerol (n-C16:0) [periplasm] → 2-Acyl-sn-glycero-3-phosphoglycerol (n-C16:0) [cytosol] | several | - | - | -
2-Acyl-sn-glycero-3-phosphoglycerol (n-C16:1) transporter via facilitated diffusion (periplasm) | 2-Acyl-sn-glycero-3-phosphoglycerol (n-C16:1) [periplasm] → 2-Acyl-sn-glycero-3-phosphoglycerol (n-C16:1) [cytosol] | several | - | - | -
2-Acyl-sn-glycero-3-phosphoglycerol (n-C18:0) transporter via facilitated diffusion (periplasm) | 2-Acyl-sn-glycero-3-phosphoglycerol (n-C18:0) [periplasm] → 2-Acyl-sn-glycero-3-phosphoglycerol (n-C18:0) [cytosol] | several | - | - | -
2-Acyl-sn-glycero-3-phosphoglycerol (n-C18:1) transporter via facilitated diffusion (periplasm) | 2-Acyl-sn-glycero-3-phosphoglycerol (n-C18:1) [periplasm] → 2-Acyl-sn-glycero-3-phosphoglycerol (n-C18:1) [cytosol] | several | - | - | -
Acetaldehyde reversible transport (periplasm) | Acetaldehyde [periplasm] ⇌ Acetaldehyde [cytosol] | several | - | none (spontaneous) | -
N-Acetyl-D-glucosamine transport via PEP:Pyr PTS  (periplasm) | N-Acetyl-D-glucosamine [periplasm] + Phosphoenolpyruvate [cytosol] → N-Acetyl-D-glucosamine 6-phosphate [cytosol] + Pyruvate [cytosol] | several | - | WP_011101986.1 | -
N-acetylmuramate transport via PEP:Pyr PTS (periplasm) | N-Acetylmuramate [periplasm] + Phosphoenolpyruvate [cytosol] → N-acetylmuramate 6-phosphate [cytosol] + Pyruvate [cytosol] | several | - | - | -
AEP transport via ABC system periplasm | 2-Aminoethylphosphonate [periplasm] + ATP [cytosol] + H2O [cytosol] → 2-Aminoethylphosphonate [cytosol] + ADP [cytosol] + H+ [cytosol] + Phosphate [cytosol] | several | - | WP_003643945.1 or (WP_003640480.1 and WP_011101360.1 and WP_011101534.1) | -
Arsenate reversible transport via symport (periplasm) | Arsenate [periplasm] + H+ [periplasm] → Arsenate [cytosol] + H+ [cytosol] | several | - | - | -
L-aspartate transport via ABC system (periplasm) | L-Aspartate [periplasm] + ATP [cytosol] + H2O [cytosol] → ADP [cytosol] + L-Aspartate [cytosol] + H+ [cytosol] + Phosphate [cytosol] | several | 3.6.3.21 | WP_003641493.1 or WP_003642441.1 | -
L-aspartate uptake via facillitated diffusion | L-Aspartate [periplasm] ⇌ L-Aspartate [cytosol] | several | - | - | -
Beta-alanine transport in via proton symport (periplasm) | Beta-Alanine [periplasm] + H+ [periplasm] → Beta-Alanine [cytosol] + H+ [cytosol] | several | - | WP_003641725.1 or WP_011102020.1 | -
Calcium transport via ABC system (periplasm) | ATP [cytosol] + Calcium [periplasm] + H2O [cytosol] → ADP [cytosol] + Calcium [cytosol] + H+ [cytosol] + Phosphate [cytosol] | several | 3.6.3.8 | WP_003643866.1 or WP_011100894.1 or WP_011101590.1 | -
Cadmium (Cd+2) transport out via proton antiport (periplasm) | Cadmium [cytosol] + H+ [periplasm] + Potassium [periplasm] → Cadmium [periplasm] + H+ [cytosol] + Potassium [cytosol] | several | - | WP_003642507.1 or WP_011102104.1 | -
Cellobiose transport via PEPPyr PTS | Cellobiose [extracellular space] + Phosphoenolpyruvate [cytosol] → 6-Phospho-beta-D-glucosyl-(1,4)-D-glucose [cytosol] + Pyruvate [cytosol] | several | - | WP_011101389.1 or (WP_003638282.1 and WP_003646541.1) or (WP_003641998.1 and WP_003646541.1) or (WP_003643816.1 and WP_011101389.1) or (WP_003646541.1 and WP_011100950.1) or (WP_003639489.1 and WP_003643121.1 and WP_003646541.1 and WP_011100950.1) or (WP_003638282.1 and WP_003639489.1 and WP_003642267.1 and WP_003646541.1 and WP_011102003.1) | -
Choline transport via proton antiport (periplasm) | Choline [cytosol] + H+ [periplasm] → Choline [periplasm] + H+ [cytosol] | several | - | WP_011102106.1 | -
CO2 transporter via diffusion (periplasm) | CO2 [periplasm] ⇌ CO2 [cytosol] | several | - | none (spontaneous) | -
Cobalt transport out via proton antiporter (periplasm) | Co2+ [cytosol] + H+ [periplasm] + Potassium [periplasm] → Co2+ [periplasm] + H+ [cytosol] + Potassium [cytosol] | several | - | WP_003642507.1 or WP_011102104.1 | -
Copper transport via ABC system (periplasm) | ATP [cytosol] + Copper [periplasm] + H2O [cytosol] → ADP [cytosol] + Copper [cytosol] + H+ [cytosol] + Phosphate [cytosol] | several | 3.6.3.4 | WP_003646500.1 or WP_011102022.1 | -
L-cysteine uptake via ABC system (periplasm) | ATP [cytosol] + L-Cysteine [periplasm] + H2O [cytosol] → ADP [cytosol] + L-Cysteine [cytosol] + H+ [cytosol] + Phosphate [cytosol] | several | 3.6.3.21 | (WP_003641494.1 and WP_003642441.1) or (WP_003641494.1 and WP_011100919.1) | -
D-alanine transport via ABC peptide transporter | D-Alanine [periplasm] + ATP [cytosol] + H2O [cytosol] → ADP [cytosol] + D-Alanine [cytosol] + H+ [cytosol] + Phosphate [cytosol] | several | - | WP_003642244.1 and WP_003646064.1 | -
D-alanine transport in via proton symport (periplasm) | D-Alanine [periplasm] + H+ [periplasm] → D-Alanine [cytosol] + H+ [cytosol] | several | - | WP_003641725.1 or WP_011102020.1 | -
Deoxy D ribose transport via proton symport periplasm | Deoxyribose [periplasm] + H+ [periplasm] → Deoxyribose [cytosol] + H+ [cytosol] | several | - | WP_011101035.1 | -
D-serine transport in via proton symport (periplasm) | H+ [periplasm] + D-Serine [periplasm] → H+ [cytosol] + D-Serine [cytosol] | several | - | WP_003641725.1 or WP_011102020.1 | -
Ethanol reversible transport via diffusion (periplasm) | Ethanol [periplasm] ⇌ Ethanol [cytosol] | several | - | none (spontaneous) | -
Formaldehyde transport via diffusion (periplasm) | Formaldehyde [periplasm] ⇌ Formaldehyde [cytosol] | several | - | none (spontaneous) | -
Iron (III) transport via ABC system (GTP) (periplasm) | Iron (Fe3+) [periplasm] + GTP [cytosol] + H2O [cytosol] → Iron (Fe3+) [cytosol] + GDP [cytosol] + H+ [cytosol] + Phosphate [cytosol] | several | - | WP_003644566.1 | -
Fructose transport via PEP:Pyr PTS (f6p generating) (periplasm) | D-Fructose [periplasm] + Phosphoenolpyruvate [cytosol] → D-Fructose 6-phosphate [cytosol] + Pyruvate [cytosol] | several | - | WP_003640914.1 | -
Sn-glycerol-3-phosphocholine transport via ABC system (periplasm) | ATP [cytosol] + Sn-Glycero-3-phosphocholine [periplasm] + H2O [cytosol] → ADP [cytosol] + Sn-Glycero-3-phosphocholine [cytosol] + H+ [cytosol] + Phosphate [cytosol] | several | - | WP_011101354.1 or (WP_011101354.1 and WP_011101355.1) | -
Sn-glycerol-3-phosphoethanolamine transport via ABC system (periplasm) | ATP [cytosol] + Sn-Glycero-3-phosphoethanolamine [periplasm] + H2O [cytosol] → ADP [cytosol] + Sn-Glycero-3-phosphoethanolamine [cytosol] + H+ [cytosol] + Phosphate [cytosol] | several | - | WP_011101354.1 or (WP_011101354.1 and WP_011101355.1) | -
Sn-glycerol-3-phosphoglycerol transport via ABC system (periplasm) | ATP [cytosol] + Glycerophosphoglycerol [periplasm] + H2O [cytosol] → ADP [cytosol] + Glycerophosphoglycerol [cytosol] + H+ [cytosol] + Phosphate [cytosol] | several | - | WP_011101354.1 or (WP_011101354.1 and WP_011101355.1) | -
Sn-glycerol-3-phosphoethanolamine transport via ABC system (periplasm) | ATP [cytosol] + Sn-Glycero-3-phospho-1-inositol [periplasm] + H2O [cytosol] → ADP [cytosol] + Sn-Glycero-3-phospho-1-inositol [cytosol] + H+ [cytosol] + Phosphate [cytosol] | several | - | WP_011101354.1 or (WP_011101354.1 and WP_011101355.1) | -
Sn-glycerol-3-phosphoserine transport via ABC system (periplasm) | ATP [cytosol] + Glycerophosphoserine [periplasm] + H2O [cytosol] → ADP [cytosol] + Glycerophosphoserine [cytosol] + H+ [cytosol] + Phosphate [cytosol] | several | - | WP_011101354.1 or (WP_011101354.1 and WP_011101355.1) | -
D-galactose transport in via proton symport (periplasm) | D-Galactose [periplasm] + H+ [periplasm] → D-Galactose [cytosol] + H+ [cytosol] | several | - | WP_003645463.1 | -
D-glucuronate transport via proton symport, reversible (periplasm) | D-Glucuronate [periplasm] + H+ [periplasm] → D-Glucuronate [cytosol] + H+ [cytosol] | several | - | WP_003645463.1 | -
D-glucose transport via PEP:Pyr PTS (periplasm) | D-Glucose [periplasm] + Phosphoenolpyruvate [cytosol] → D-Glucose 6-phosphate [cytosol] + Pyruvate [cytosol] | several | - | WP_003640914.1 | -
4-aminobutyrate/glutamate antiport (periplasm) | 4-Aminobutanoate [cytosol] + L-Glutamate [periplasm] ⇌ 4-Aminobutanoate [periplasm] + L-Glutamate [cytosol] | several | - | WP_003642526.1 | -
L-glutamate transport via ABC system (periplasm) | ATP [cytosol] + L-Glutamate [periplasm] + H2O [cytosol] → ADP [cytosol] + L-Glutamate [cytosol] + H+ [cytosol] + Phosphate [cytosol] | several | 3.6.3.21 | WP_003641493.1 or WP_003642441.1 | -
Glycine betaine transport via proton antiport (periplasm) | Glycine betaine [cytosol] + H+ [periplasm] → Glycine betaine [periplasm] + H+ [cytosol] | several | - | WP_011102106.1 | -
Sn-Glycerol 3-phosphate transport via ABC system (periplasm) | ATP [cytosol] + Glycerol 3-phosphate [periplasm] + H2O [cytosol] → ADP [cytosol] + Glycerol 3-phosphate [cytosol] + H+ [cytosol] + Phosphate [cytosol] | several | 3.6.3.20 | WP_011101354.1 or (WP_011101354.1 and WP_011101355.1) | -
Glycine transport in via proton symport (periplasm) | Glycine [periplasm] + H+ [periplasm] → Glycine [cytosol] + H+ [cytosol] | several | - | WP_003641725.1 or WP_011102020.1 | -
Glutathione export via ABC system (cytoplasm to periplasm) | ATP [cytosol] + Reduced glutathione [cytosol] + H2O [cytosol] → ADP [cytosol] + Reduced glutathione [periplasm] + H+ [cytosol] + Phosphate [cytosol] | several | - | WP_003644847.1 | -
H2O transport via diffusion (periplasm) | H2O [periplasm] ⇌ H2O [cytosol] | several | - | WP_011102173.1 (can also be spontaneous) | -
H2s transport (periplasm) | Hydrogen sulfide [cytosol] → Hydrogen sulfide [periplasm] | several | - | none (spontaneous) | -
L-isoleucine transport via ABC system (periplasm) | ATP [cytosol] + H2O [cytosol] + L-Isoleucine [periplasm] → ADP [cytosol] + H+ [cytosol] + L-Isoleucine [cytosol] + Phosphate [cytosol] | several | - | WP_003642244.1 and WP_003646064.1 | -
Lactose transport via proton aniport (periplasm) | H+ [periplasm] + Lactose [cytosol] → H+ [cytosol] + Lactose [periplasm] | several | - | WP_003642330.1 | -
L-leucine transport via ABC system (periplasm) | ATP [cytosol] + H2O [cytosol] + L-Leucine [periplasm] → ADP [cytosol] + H+ [cytosol] + L-Leucine [cytosol] + Phosphate [cytosol] | several | - | WP_003642244.1 and WP_003646064.1 | -
Maltohexaose transport via ABC system (periplasm) | ATP [cytosol] + H2O [cytosol] + Maltohexaose [periplasm] → ADP [cytosol] + H+ [cytosol] + Maltohexaose [cytosol] + Phosphate [cytosol] | several | - | WP_011101354.1 | -
Methanol reversible transport via diffusion (periplasm) | Methanol [periplasm] ⇌ Methanol [cytosol] | several | - | none (spontaneous) | -
L-methionine transport via ABC system (periplasm) | ATP [cytosol] + H2O [cytosol] + L-Methionine [periplasm] → ADP [cytosol] + H+ [cytosol] + L-Methionine [cytosol] + Phosphate [cytosol] | several | - | WP_011101360.1 or WP_011101532.1 | -
S-methylmethionine permease (periplasm) | H+ [periplasm] + S-Methyl-L-methionine [periplasm] → H+ [cytosol] + S-Methyl-L-methionine [cytosol] | several | - | WP_011101342.1 | -
Mannitol transport via PEP:Pyr PTS (periplasm) | D-Mannitol [periplasm] + Phosphoenolpyruvate [cytosol] → D-Mannitol 1-phosphate [cytosol] + Pyruvate [cytosol] | several | - | WP_003642905.1 or WP_011100926.1 or (WP_003641597.1 and WP_003641598.1) | -
Nickel transport out via antiport (periplasm) | H+ [periplasm] + Potassium [periplasm] + Nickel [cytosol] → H+ [cytosol] + Potassium [cytosol] + Nickel [periplasm] | several | - | WP_003642507.1 or WP_011102104.1 | -
Nitrate transport via ABC system (periplasm) | ATP [cytosol] + H2O [cytosol] + Nitrate [periplasm] → ADP [cytosol] + H+ [cytosol] + Nitrate [cytosol] + Phosphate [cytosol] | several | 3.6.3.26 | WP_003645638.1 or WP_011101822.1 or (WP_003644507.1 and WP_003645638.1) or (WP_003644507.1 and WP_011101822.1) | -
Nitrate transport in via proton symport (periplasm) | H+ [periplasm] + Nitrate [periplasm] → H+ [cytosol] + Nitrate [cytosol] | several | - | WP_011101427.1 | -
Ornithine transport via ABC system (periplasm) | ATP [cytosol] + H2O [cytosol] + Ornithine [periplasm] → ADP [cytosol] + H+ [cytosol] + Ornithine [cytosol] + Phosphate [cytosol] | several | 3.6.3.21 | WP_003641493.1 | -
Phosphatidate transport via ABC system (n-C16:0, periplasm) | ATP [cytosol] + H2O [cytosol] + 1,2-dihexadecanoyl-sn-glycerol 3-phosphate [cytosol] → ADP [cytosol] + H+ [cytosol] + 1,2-dihexadecanoyl-sn-glycerol 3-phosphate [periplasm] + Phosphate [cytosol] | several | - | WP_003641422.1 or WP_003642294.1 or WP_011102277.1 | -
Phosphatidylethanolamine transport via ABC system (n-C12:0, periplasm) | ATP [cytosol] + H2O [cytosol] + Phosphatidylethanolamine (didodecanoyl, n-C12:0) [cytosol] → ADP [cytosol] + H+ [cytosol] + Phosphatidylethanolamine (didodecanoyl, n-C12:0) [periplasm] + Phosphate [cytosol] | several | - | WP_003641422.1 or WP_003642294.1 or WP_011102277.1 | -
Phosphatidylethanolamine transport via ABC system (n-C14:1, periplasm) | ATP [cytosol] + H2O [cytosol] + Phosphatidylethanolamine (ditetradec-7-enoyl, n-C14:1) [cytosol] → ADP [cytosol] + H+ [cytosol] + Phosphatidylethanolamine (ditetradec-7-enoyl, n-C14:1) [periplasm] + Phosphate [cytosol] | several | - | WP_003641422.1 or WP_003642294.1 or WP_011102277.1 | -
Phosphatidylethanolamine transport via ABC system (n-C16:0, periplasm) | ATP [cytosol] + H2O [cytosol] + Phosphatidylethanolamine (dihexadecanoyl, n-C16:0) [cytosol] → ADP [cytosol] + H+ [cytosol] + Phosphatidylethanolamine (dihexadecanoyl, n-C16:0) [periplasm] + Phosphate [cytosol] | several | - | WP_003641422.1 or WP_003642294.1 or WP_011102277.1 | -
Phosphatidylethanolamine transport via ABC system (n-C16:1, periplasm) | ATP [cytosol] + H2O [cytosol] + Phosphatidylethanolamine (dihexadec-9enoyl, n-C16:1) [cytosol] → ADP [cytosol] + H+ [cytosol] + Phosphatidylethanolamine (dihexadec-9enoyl, n-C16:1) [periplasm] + Phosphate [cytosol] | several | - | WP_003641422.1 or WP_003642294.1 or WP_011102277.1 | -
Phosphatidylethanolamine transport via ABC system (n-C18:0, periplasm) | ATP [cytosol] + H2O [cytosol] + Phosphatidylethanolamine (dioctadecanoyl, n-C18:0) [cytosol] → ADP [cytosol] + H+ [cytosol] + Phosphatidylethanolamine (dioctadecanoyl, n-C18:0) [periplasm] + Phosphate [cytosol] | several | - | WP_003641422.1 or WP_003642294.1 or WP_011102277.1 | -
Phosphatidylethanolamine transport via ABC system (n-C18:1, periplasm) | ATP [cytosol] + H2O [cytosol] + Phosphatidylethanolamine (dioctadec-11-enoyl, n-C18:1) [cytosol] → ADP [cytosol] + H+ [cytosol] + Phosphatidylethanolamine (dioctadec-11-enoyl, n-C18:1) [periplasm] + Phosphate [cytosol] | several | - | WP_003641422.1 or WP_003642294.1 or WP_011102277.1 | -
Phosphatidylglycerol transport via ABC system (n-C12:0, periplasm) | ATP [cytosol] + H2O [cytosol] + Phosphatidylglycerol (didodecanoyl, n-C12:0) [cytosol] → ADP [cytosol] + H+ [cytosol] + Phosphatidylglycerol (didodecanoyl, n-C12:0) [periplasm] + Phosphate [cytosol] | several | - | WP_003641422.1 or WP_003642294.1 or WP_011102277.1 | -
Phosphatidylglycerol transport via ABC system (n-C14:0, periplasm) | ATP [cytosol] + H2O [cytosol] + Phosphatidylglycerol (ditetradecanoyl, n-C14:0) [cytosol] → ADP [cytosol] + H+ [cytosol] + Phosphatidylglycerol (ditetradecanoyl, n-C14:0) [periplasm] + Phosphate [cytosol] | several | - | WP_003641422.1 or WP_003642294.1 or WP_011102277.1 | -
Phosphatidylglycerol transport via ABC system (n-C14:1, periplasm) | ATP [cytosol] + H2O [cytosol] + Phosphatidylglycerol (ditetradec-7-enoyl, n-C14:1) [cytosol] → ADP [cytosol] + H+ [cytosol] + Phosphatidylglycerol (ditetradec-7-enoyl, n-C14:1) [periplasm] + Phosphate [cytosol] | several | - | WP_003641422.1 or WP_003642294.1 or WP_011102277.1 | -
Phosphatidylglycerol transport via ABC system (n-C16:0, periplasm) | ATP [cytosol] + H2O [cytosol] + Phosphatidylglycerol (dihexadecanoyl, n-C16:0) [cytosol] → ADP [cytosol] + H+ [cytosol] + Phosphatidylglycerol (dihexadecanoyl, n-C16:0) [periplasm] + Phosphate [cytosol] | several | - | WP_003641422.1 or WP_003642294.1 or WP_011102277.1 | -
Phosphatidylglycerol transport via ABC system (n-C16:1, periplasm) | ATP [cytosol] + H2O [cytosol] + Phosphatidylglycerol (dihexadec-9-enoyl, n-C16:1) [cytosol] → ADP [cytosol] + H+ [cytosol] + Phosphatidylglycerol (dihexadec-9-enoyl, n-C16:1) [periplasm] + Phosphate [cytosol] | several | - | WP_003641422.1 or WP_003642294.1 or WP_011102277.1 | -
Phosphatidylglycerol transport via ABC system (n-C18:0, periplasm) | ATP [cytosol] + H2O [cytosol] + Phosphatidylglycerol (dioctadecanoyl, n-C18:0) [cytosol] → ADP [cytosol] + H+ [cytosol] + Phosphatidylglycerol (dioctadecanoyl, n-C18:0) [periplasm] + Phosphate [cytosol] | several | - | WP_003641422.1 or WP_003642294.1 or WP_011102277.1 | -
Phosphatidylglycerol transport via ABC system (n-C18:1, periplasm) | ATP [cytosol] + H2O [cytosol] + Phosphatidylglycerol (dioctadec-11-enoyl, n-C18:1) [cytosol] → ADP [cytosol] + H+ [cytosol] + Phosphatidylglycerol (dioctadec-11-enoyl, n-C18:1) [periplasm] + Phosphate [cytosol] | several | - | WP_003641422.1 or WP_003642294.1 or WP_011102277.1 | -
L-phenylalanine reversible transport via proton symport (periplasm) | H+ [periplasm] + L-Phenylalanine [periplasm] → H+ [cytosol] + L-Phenylalanine [cytosol] | several | - | WP_041161656.1 | -
Putrescine transport via ABC system (periplasm) | ATP [cytosol] + H2O [cytosol] + Putrescine [periplasm] → ADP [cytosol] + H+ [cytosol] + Phosphate [cytosol] + Putrescine [cytosol] | several | 3.6.3.31 | WP_003640482.1 or WP_011101360.1 | -
Putrescine transport in via proton symport | H+ [periplasm] + Putrescine [periplasm] → H+ [cytosol] + Putrescine [cytosol] | several | - | WP_011101972.1 | -
D-ribose transport via ABC system (periplasm) | ATP [cytosol] + H2O [cytosol] + D-Ribose [periplasm] → ADP [cytosol] + H+ [cytosol] + Phosphate [cytosol] + D-Ribose [cytosol] | several | 3.6.3.17 | WP_003642739.1 or (WP_003642739.1 and WP_011102263.1) or (WP_003642739.1 and WP_011102279.1) | -
L-serine reversible transport via proton symport (periplasm) | H+ [periplasm] + L-Serine [periplasm] → H+ [cytosol] + L-Serine [cytosol] | several | - | WP_003642044.1 | -
Sulfite transport via ABC system (periplasm) | ATP [cytosol] + H2O [cytosol] + Sulfite [periplasm] → ADP [cytosol] + H+ [cytosol] + Phosphate [cytosol] + Sulfite [cytosol] | several | - | WP_003640482.1 | -
L-threonine transport via ABC system (periplasm) | ATP [cytosol] + H2O [cytosol] + L-Threonine [periplasm] → ADP [cytosol] + H+ [cytosol] + Phosphate [cytosol] + L-Threonine [cytosol] | several | - | WP_003642244.1 and WP_003646064.1 | -
Toluene transport via diffusion | Toluene [periplasm] → Toluene [cytosol] | several | - | - | -
L-tryptophan reversible transport via proton symport (periplasm) | H+ [periplasm] + L-Tryptophan [periplasm] → H+ [cytosol] + L-Tryptophan [cytosol] | several | - | WP_041161656.1 | -
L-tyrosine reversible transport via proton symport (periplasm) | H+ [periplasm] + L-Tyrosine [periplasm] → H+ [cytosol] + L-Tyrosine [cytosol] | several | - | WP_041161656.1 | -
L-valine transport via ABC system (periplasm) | ATP [cytosol] + H2O [cytosol] + L-Valine [periplasm] → ADP [cytosol] + H+ [cytosol] + Phosphate [cytosol] + L-Valine [cytosol] | several | - | WP_003642244.1 and WP_003646064.1 | -
D-xylose transport in via proton symport (periplasm) | H+ [periplasm] + D-Xylose [periplasm] → H+ [cytosol] + D-Xylose [cytosol] | several | - | WP_003643745.1 | -
Zinc transport out via antiport (periplasm) | H+ [periplasm] + Potassium [periplasm] + Zinc [cytosol] → H+ [cytosol] + Potassium [cytosol] + Zinc [periplasm] | several | - | WP_003642507.1 or WP_011102104.1 | -
Autoinducer-2 ABC transporter | ATP [cytosol] + H2O [cytosol] + (2R,4S)-2-methyl-2,3,3,4-tetrahydroxytetrahydrofuran [periplasm] → ADP [cytosol] + H+ [cytosol] + (2R,4S)-2-methyl-2,3,3,4-tetrahydroxytetrahydrofuran [cytosol] + Phosphate [cytosol] | several | - | WP_003646058.1 | -
Quorum signal AI-2 exporter | (2R,4S)-2-methyl-2,3,3,4-tetrahydroxytetrahydrofuran [cytosol] → (2R,4S)-2-methyl-2,3,3,4-tetrahydroxytetrahydrofuran [periplasm] | several | - | - | -
L-alanine transport via ABC system (periplasm) | L-Alanine [periplasm] + ATP [cytosol] + H2O [cytosol] → ADP [cytosol] + L-Alanine [cytosol] + H+ [cytosol] + Phosphate [cytosol] | several | - | WP_003642244.1 and WP_003646064.1 | -
L-alanine export via facilited diffusion | L-Alanine [cytosol] → L-Alanine [periplasm] | several | - | - | -
L-alanine transport in via proton symport (periplasm) | L-Alanine [periplasm] + H+ [periplasm] → L-Alanine [cytosol] + H+ [cytosol] | several | - | WP_003641725.1 or WP_011102020.1 | -
L-arabinose transport via ABC system (periplasm) | L-Arabinose [periplasm] + ATP [cytosol] + H2O [cytosol] → ADP [cytosol] + L-Arabinose [cytosol] + H+ [cytosol] + Phosphate [cytosol] | several | 3.6.3.17 | WP_003642739.1 | -
L-arabinose transport via proton antiport (periplasm) | L-Arabinose [cytosol] + H+ [periplasm] → L-Arabinose [periplasm] + H+ [cytosol] | several | - | WP_003642330.1 | -
L-arginine transport via ABC system (periplasm) | L-Arginine [periplasm] + ATP [cytosol] + H2O [cytosol] → ADP [cytosol] + L-Arginine [cytosol] + H+ [cytosol] + Phosphate [cytosol] | several | 3.6.3.21 | WP_003641494.1 or WP_011101822.1 | -
L-arginine transport out via proton antiport (cytoplasm to periplasm) | L-Arginine [cytosol] + H+ [periplasm] → L-Arginine [periplasm] + H+ [cytosol] | several | - | WP_011101394.1 | -
Chromate transport via ABC system (periplasm) | ATP [cytosol] + Chromate [periplasm] + H2O [cytosol] → ADP [cytosol] + Chromate [cytosol] + H+ [cytosol] + Phosphate [cytosol] | several | - | WP_003640482.1 | -
Chromate transport out via proton antiport (cytoplasm to periplasm) | Chromate [cytosol] + H+ [periplasm] → Chromate [periplasm] + H+ [cytosol] | several | - | - | -
D-arabinose transport via ABC system (periplasm) | D Arabinose [periplasm] + ATP [cytosol] + H2O [cytosol] → ADP [cytosol] + D Arabinose [cytosol] + H+ [cytosol] + Phosphate [cytosol] | several | - | - | -
D-arabinose transport via proton antiport (periplasm) | D Arabinose [cytosol] + H+ [periplasm] → D Arabinose [periplasm] + H+ [cytosol] | several | - | WP_003642330.1 | -
Iron (II) transport via ABC system (GTP) (periplasm) | Fe2+ [periplasm] + GTP [cytosol] + H2O [cytosol] → Fe2+ [cytosol] + GDP [cytosol] + H+ [cytosol] + Phosphate [cytosol] | several | - | WP_003642429.1 or WP_003644566.1 | -
Iron(II) transport out via antiport (periplasm) | Fe2+ [cytosol] + H+ [periplasm] + Potassium [periplasm] → Fe2+ [periplasm] + H+ [cytosol] + Potassium [cytosol] | several | - | WP_011102104.1 | -
L-lysine transport via ABC system (periplasm) | ATP [cytosol] + H2O [cytosol] + L-Lysine [periplasm] → ADP [cytosol] + H+ [cytosol] + L-Lysine [cytosol] + Phosphate [cytosol] | several | 3.6.3.21 | WP_003641493.1 or WP_011100919.1 or WP_011101822.1 | -
L-lysine transport out via proton antiport (cytoplasm to periplasm) | H+ [periplasm] + L-Lysine [cytosol] → H+ [cytosol] + L-Lysine [periplasm] | several | - | WP_011101394.1 | -
L-lysine transport in via proton symport (periplasm) | H+ [periplasm] + L-Lysine [periplasm] → H+ [cytosol] + L-Lysine [cytosol] | several | - | WP_003641236.1 | -
Melibiose transport in via symport (periplasm) | H+ [periplasm] + Melibiose [periplasm] → H+ [cytosol] + Melibiose [cytosol] | several | - | WP_011102208.1 or WP_011102264.1 | -
Melibiose transport in via antiport (periplasm) | H+ [periplasm] + Melibiose [cytosol] → H+ [cytosol] + Melibiose [periplasm] | several | - | WP_003642330.1 | -
Spermidine transport via ABC system (periplasm) | ATP [cytosol] + H2O [cytosol] + Spermidine [periplasm] → ADP [cytosol] + H+ [cytosol] + Phosphate [cytosol] + Spermidine [cytosol] | several | 3.6.3.31 | WP_003640482.1 or WP_011101360.1 | -
Spermidine transport out via proton antiport (periplasm) | H+ [periplasm] + Spermidine [cytosol] → H+ [cytosol] + Spermidine [periplasm] | several | - | WP_011102106.1 | -